Transport reactions in Homo sapiens (part 15 of 15)
Subsystem of ecModel_batch (SysBioChalmers/EnzymeConstrained_humanModels), a genome-scale metabolic model of Homo sapiens. It holds 3361 reactions and 357 genes.

reaction | equation | compartment | EC | gene rule | PMID
PELINL_HSABCtNo2: Transport of 1-Linoleoylglycerophosphoethanolamine (Delta 9, 12) (No2) | 2.1786e-06 prot_Q8NB49 [extracellular] + pmet_PELINL_HSABCt [cytosol] => ADP [cytosol] + H+ [cytosol] + Pi [cytosol] + 1-Linoleoylglycerophosphoethanolamine (Delta 9,12) [extracellular] | several | - | ATP11C | -
PEOLE_HSt1e: Transport of 1-Oleoylglycerophosphoethanolamine (Delta 9), Vescicular | 1-Oleoylglycerophosphoethanolamine (Delta 9) [extracellular] => 1-Oleoylglycerophosphoethanolamine (Delta 9) [cytosol] | several | 3.6.3.1 | - | -
arm_PEOLE_HSABCt: Transport of 1-Oleoylglycerophosphoethanolamine (Delta 9) (arm) | ATP + H2O + 1-Oleoylglycerophosphoethanolamine (Delta 9) => pmet_PEOLE_HSABCt | cytosol | - | ATP11A or ATP11C | -
PEOLE_HSABCtNo1: Transport of 1-Oleoylglycerophosphoethanolamine (Delta 9) (No1) | 2.1786e-06 prot_P98196 [extracellular] + pmet_PEOLE_HSABCt [cytosol] => ADP [cytosol] + H+ [cytosol] + Pi [cytosol] + 1-Oleoylglycerophosphoethanolamine (Delta 9) [extracellular] | several | - | ATP11A | -
PEOLE_HSABCtNo2: Transport of 1-Oleoylglycerophosphoethanolamine (Delta 9) (No2) | 2.1786e-06 prot_Q8NB49 [extracellular] + pmet_PEOLE_HSABCt [cytosol] => ADP [cytosol] + H+ [cytosol] + Pi [cytosol] + 1-Oleoylglycerophosphoethanolamine (Delta 9) [extracellular] | several | - | ATP11C | -
PELPALM_HSt1e: Transport of 1-Palmitoylglycerophosphoethanolamine, Vescicular | 1-Palmitoylglycerophosphoethanolamine [extracellular] => 1-Palmitoylglycerophosphoethanolamine [cytosol] | several | 3.6.3.1 | - | -
arm_PELPALM_HSABCt: Transport of 1-Palmitoylglycerophosphoethanolamine (arm) | ATP + H2O + 1-Palmitoylglycerophosphoethanolamine => pmet_PELPALM_HSABCt | cytosol | - | ATP11A or ATP11C | -
PELPALM_HSABCtNo1: Transport of 1-Palmitoylglycerophosphoethanolamine (No1) | 2.1786e-06 prot_P98196 [extracellular] + pmet_PELPALM_HSABCt [cytosol] => ADP [cytosol] + H+ [cytosol] + Pi [cytosol] + 1-Palmitoylglycerophosphoethanolamine [extracellular] | several | - | ATP11A | -
PELPALM_HSABCtNo2: Transport of 1-Palmitoylglycerophosphoethanolamine (No2) | 2.1786e-06 prot_Q8NB49 [extracellular] + pmet_PELPALM_HSABCt [cytosol] => ADP [cytosol] + H+ [cytosol] + Pi [cytosol] + 1-Palmitoylglycerophosphoethanolamine [extracellular] | several | - | ATP11C | -
PESTE_HSt1e: Transport of 1-Stearoylglycerophosphoethanolamine, Vescicular | 1-Stearoylglycerophosphoethanolamine [extracellular] => 1-Stearoylglycerophosphoethanolamine [cytosol] | several | 3.6.3.1 | - | -
arm_PESTE_HSABCt: Transport of 1-Stearoylglycerophosphoethanolamine (arm) | ATP + H2O + 1-Stearoylglycerophosphoethanolamine => pmet_PESTE_HSABCt | cytosol | - | ATP11A or ATP11C | -
PESTE_HSABCtNo1: Transport of 1-Stearoylglycerophosphoethanolamine (No1) | 2.1786e-06 prot_P98196 [extracellular] + pmet_PESTE_HSABCt [cytosol] => ADP [cytosol] + H+ [cytosol] + Pi [cytosol] + 1-Stearoylglycerophosphoethanolamine [extracellular] | several | - | ATP11A | -
PESTE_HSABCtNo2: Transport of 1-Stearoylglycerophosphoethanolamine (No2) | 2.1786e-06 prot_Q8NB49 [extracellular] + pmet_PESTE_HSABCt [cytosol] => ADP [cytosol] + H+ [cytosol] + Pi [cytosol] + 1-Stearoylglycerophosphoethanolamine [extracellular] | several | - | ATP11C | -
SPHMYLN180241_hs_ATPt: Transport of Sphingomyelin (D18:0/24:1), Active Transport | ATP [cytosol] + H2O [cytosol] + Sm (D18:0/24:1), Sphingomyelin [cytosol] => ADP [cytosol] + H+ [cytosol] + Pi [cytosol] + Sm (D18:0/24:1), Sphingomyelin [extracellular] | several | 3.6.3.44 | ABCC1 | -
SPHMYLN180241_hs_t1: Transport of Sphingomyelin (D18:0/24:1) Vescicular Transport | Sm (D18:0/24:1), Sphingomyelin [extracellular] => Sm (D18:0/24:1), Sphingomyelin [cytosol] | several | 3.6.3.1 | - | -
SPHMYLN18114_hs_ATPt: Transport of Sphingomyelin (D18:1/14:0), Active Transport | ATP [cytosol] + H2O [cytosol] + Sm (D18:1/14:0), Sphingomyelin [cytosol] => ADP [cytosol] + H+ [cytosol] + Pi [cytosol] + Sm (D18:1/14:0), Sphingomyelin [extracellular] | several | 3.6.3.44 | ABCC1 | -
SPHMYLN18114_hs_t1: Transport of Sphingomyelin (D18:1/14:0), Vescicular Transport | Sm (D18:1/14:0), Sphingomyelin [extracellular] => Sm (D18:1/14:0), Sphingomyelin [cytosol] | several | 3.6.3.1 | - | -
SPHMYLN18115_hs_ATPt: Transport of Sphingomyelin (D18:1/15:0), Active Transport | ATP [cytosol] + H2O [cytosol] + Sm (D18:1/15:0), Sphingomyelin [cytosol] => ADP [cytosol] + H+ [cytosol] + Pi [cytosol] + Sm (D18:1/15:0), Sphingomyelin [extracellular] | several | 3.6.3.44 | ABCC1 | -
SPHMYLN18115_hs_t1: Transport of Sphingomyelin (D18:1/15:0), Vescicular Transport | Sm (D18:1/15:0), Sphingomyelin [extracellular] => Sm (D18:1/15:0), Sphingomyelin [cytosol] | several | 3.6.3.1 | - | -
SPHMYLN18116_hs_ATPt: Transport of Sphingomyelin (D18:1/16:0), Active Transport | ATP [cytosol] + H2O [cytosol] + Sm (D18:1/16:0), Sphingomyelin [cytosol] => ADP [cytosol] + H+ [cytosol] + Pi [cytosol] + Sm (D18:1/16:0), Sphingomyelin [extracellular] | several | 3.6.3.44 | ABCC1 | -
SPHMYLN18116_hs_t1: Transport of Sphingomyelin (D18:1/16:0), Vescicular Transport | Sm (D18:1/16:0), Sphingomyelin [extracellular] => Sm (D18:1/16:0), Sphingomyelin [cytosol] | several | 3.6.3.1 | - | -
SPHMYLN181161_hs_ATPt: Transport of Sphingomyelin (D18:1/16:1), Active Transport | ATP [cytosol] + H2O [cytosol] + Sm (D18:1/16:1), Sphingomyelin [cytosol] => ADP [cytosol] + H+ [cytosol] + Pi [cytosol] + Sm (D18:1/16:1), Sphingomyelin [extracellular] | several | 3.6.3.44 | ABCC1 | -
SPHMYLN181161_hs_t1: Transport of Sphingomyelin (D18:1/16:1), Vescicular Transport | Sm (D18:1/16:1), Sphingomyelin [extracellular] => Sm (D18:1/16:1), Sphingomyelin [cytosol] | several | 3.6.3.1 | - | -
SPHMYLN18117_hs_ATPt: Transport of Sphingomyelin (D18:1/17:0), Active | ATP [cytosol] + H2O [cytosol] + Sm (D18:1/17:0), Sphingomyelin [cytosol] => ADP [cytosol] + H+ [cytosol] + Pi [cytosol] + Sm (D18:1/17:0), Sphingomyelin [extracellular] | several | 3.6.3.44 | ABCC1 | -
SPHMYLN18117_hs_t1: Transport of Sphingomyelin (D18:1/17:0), Vescicular | Sm (D18:1/17:0), Sphingomyelin [extracellular] => Sm (D18:1/17:0), Sphingomyelin [cytosol] | several | 3.6.3.1 | - | -
SPHMYLN18118_hs_ATPt: Transport of Sphingomyelin (D18:1/18:0), Active | ATP [cytosol] + H2O [cytosol] + Sm (D18:1/18:0), Sphingomyelin [cytosol] => ADP [cytosol] + H+ [cytosol] + Pi [cytosol] + Sm (D18:1/18:0), Sphingomyelin [extracellular] | several | 3.6.3.44 | ABCC1 | -
SPHMYLN18118_hs_t1: Transport of Sphingomyelin (D18:1/18:0), Vescicular | Sm (D18:1/18:0), Sphingomyelin [extracellular] => Sm (D18:1/18:0), Sphingomyelin [cytosol] | several | - | - | -
SPHMYLN181181_hs_ATPt: Transport of Sphingomyelin (D18:1/18:1), Active | ATP [cytosol] + H2O [cytosol] + Sm (D18:1/18:1), Sphingomyelin [cytosol] => ADP [cytosol] + H+ [cytosol] + Pi [cytosol] + Sm (D18:1/18:1), Sphingomyelin [extracellular] | several | 3.6.3.44 | ABCC1 | -
SPHMYLN181181_hs_t1: Transport of Sphingomyelin (D18:1/18:1), Vescicular | Sm (D18:1/18:1), Sphingomyelin [extracellular] => Sm (D18:1/18:1), Sphingomyelin [cytosol] | several | - | - | -
SPHMYLN18120_hs_ATPt: Transport of Sphingomyelin (D18:1/20:0), Active | ATP [cytosol] + H2O [cytosol] + Sm (D18:1/20:0), Sphingomyelin [cytosol] => ADP [cytosol] + H+ [cytosol] + Pi [cytosol] + Sm (D18:1/20:0), Sphingomyelin [extracellular] | several | 3.6.3.44 | ABCC1 | -
SPHMYLN18120_hs_t1: Transport of Sphingomyelin (D18:1/20:0), Vescicular | Sm (D18:1/20:0), Sphingomyelin [extracellular] => Sm (D18:1/20:0), Sphingomyelin [cytosol] | several | - | - | -
SPHMYLN181201_hs_ATPt: Transport of Sphingomyelin (D18:1/20:1), Active | ATP [cytosol] + H2O [cytosol] + Sm (D18:1/20:1), Sphingomyelin [cytosol] => ADP [cytosol] + H+ [cytosol] + Pi [cytosol] + Sm (D18:1/20:1), Sphingomyelin [extracellular] | several | 3.6.3.44 | ABCC1 | -
SPHMYLN181201_hs_t1: Transport of Sphingomyelin (D18:1/20:1), Vescicular | Sm (D18:1/20:1), Sphingomyelin [extracellular] => Sm (D18:1/20:1), Sphingomyelin [cytosol] | several | - | - | -
SPHMYLN18121_hs_ATPt: Transport of Sphingomyelin (D18:1/21:0), Active | ATP [cytosol] + H2O [cytosol] + Sm (D18:1/21:0), Sphingomyelin [cytosol] => ADP [cytosol] + H+ [cytosol] + Pi [cytosol] + Sm (D18:1/21:0), Sphingomyelin [extracellular] | several | 3.6.3.44 | ABCC1 | -
SPHMYLN18121_hs_t1: Transport of Sphingomyelin (D18:1/21:0), Vescicular | Sm (D18:1/21:0), Sphingomyelin [extracellular] => Sm (D18:1/21:0), Sphingomyelin [cytosol] | several | - | - | -
SPHMYLN18122_hs_ATPt: Transport of Sphingomyelin (D18:1/22:0), Active Transport | ATP [cytosol] + H2O [cytosol] + Sm (D18:1/22:0), Sphingomyelin [cytosol] => ADP [cytosol] + H+ [cytosol] + Pi [cytosol] + Sm (D18:1/22:0), Sphingomyelin [extracellular] | several | 3.6.3.44 | ABCC1 | -
SPHMYLN18122_hs_t1: Transport of Sphingomyelin (D18:1/22:0), Vescicular Transport | Sm (D18:1/22:0), Sphingomyelin [extracellular] => Sm (D18:1/22:0), Sphingomyelin [cytosol] | several | - | - | -
SPHMYLN181221_hs_ATPt: Transport of Sphingomyelin (D18:1/22:1), Active | ATP [cytosol] + H2O [cytosol] + Sm (D18:1/22:1), Sphingomyelin [cytosol] => ADP [cytosol] + H+ [cytosol] + Pi [cytosol] + Sm (D18:1/22:1), Sphingomyelin [extracellular] | several | 3.6.3.44 | ABCC1 | -
SPHMYLN181221_hs_t1: Transport of Sphingomyelin (D18:1/22:1), Vescicular | Sm (D18:1/22:1), Sphingomyelin [extracellular] => Sm (D18:1/22:1), Sphingomyelin [cytosol] | several | - | - | -
SPHMYLN18123_hs_ATPt: Transport of Sphingomyelin (D18:1/23:0), Active | ATP [cytosol] + H2O [cytosol] + Sm (D18:1/23:0), Sphingomyelin [cytosol] => ADP [cytosol] + H+ [cytosol] + Pi [cytosol] + Sm (D18:1/23:0), Sphingomyelin [extracellular] | several | 3.6.3.44 | ABCC1 | -
SPHMYLN18123_hs_t1: Transport of Sphingomyelin (D18:1/23:0), Vescicular | Sm (D18:1/23:0), Sphingomyelin [extracellular] => Sm (D18:1/23:0), Sphingomyelin [cytosol] | several | - | - | -
SPHMYLN1824_hs_ATPt: Transport of Sphingomyelin (D18:0/24:0), Active Transport | ATP [cytosol] + H2O [cytosol] + Sm (D18:0/24:0), Sphingomyelin [cytosol] => ADP [cytosol] + H+ [cytosol] + Pi [cytosol] + Sm (D18:0/24:0), Sphingomyelin [extracellular] | several | 3.6.3.44 | ABCC1 | -
SPHMYLN1824_hs_t1: Transport of Sphingomyelin (D18:0/24:0), Vescicular Transport | Sm (D18:0/24:0), Sphingomyelin [extracellular] => Sm (D18:0/24:0), Sphingomyelin [cytosol] | several | - | - | -
SPHMYLN1825_hs_ATPt: Transport of Sphingomyelin (D18:0/25:0), Active Transport | ATP [cytosol] + H2O [cytosol] + Sm (D18:0/25:0), Sphingomyelin [cytosol] => ADP [cytosol] + H+ [cytosol] + Pi [cytosol] + Sm (D18:0/25:0), Sphingomyelin [extracellular] | several | 3.6.3.44 | ABCC1 | -
SPHMYLN1825_hs_t1: Transport of Sphingomyelin (D18:0/25:0), Vescicular Transport | Sm (D18:0/25:0), Sphingomyelin [extracellular] => Sm (D18:0/25:0), Sphingomyelin [cytosol] | several | - | - | -
GLCRt1: Transport by Glut-5 Transporter into Extracellular Space | D-glucarate [extracellular] => D-glucarate [cytosol] | several | - | SLC2A5 | -
GLCRt1_REV: Transport by Glut-5 Transporter into Extracellular Space (reversible) | D-glucarate [cytosol] => D-glucarate [extracellular] | several | - | SLC2A5 | -
2HYOXPLCte: 2-Hydroxyphenylacetate Proton Symport, Cytosol | 2-hydroxyphenylacetate [cytosol] + H+ [cytosol] => H+ [extracellular] + 2-hydroxyphenylacetate [extracellular] | several | 3.6.3.44 | SLC16A1 | -
2HYOXPLCte_REV: 2-Hydroxyphenylacetate Proton Symport, Cytosol (reversible) | H+ [extracellular] + 2-hydroxyphenylacetate [extracellular] => 2-hydroxyphenylacetate [cytosol] + H+ [cytosol] | several | 3.6.3.44 | SLC16A1 | -
TYMte2: Tyraminium Proton Symport, Cytosol | H+ [cytosol] + tyramine [cytosol] => H+ [extracellular] + tyramine [extracellular] | several | 3.6.3.44 | SLC29A4 | -
TYMte2_REV: Tyraminium Proton Symport, Cytosol (reversible) | H+ [extracellular] + tyramine [extracellular] => H+ [cytosol] + tyramine [cytosol] | several | 3.6.3.44 | SLC29A4 | -
TRYPTAte: Tryptaminium Transport, Cytosol | H+ [cytosol] + tryptamine [cytosol] => H+ [extracellular] + tryptamine [extracellular] | several | - | SLC29A4 | -
TRYPTAte_REV: Tryptaminium Transport, Cytosol (reversible) | H+ [extracellular] + tryptamine [extracellular] => H+ [cytosol] + tryptamine [cytosol] | several | - | SLC29A4 | -
CE4890te: Transport by Pmat Transporter into Extracellular Space | H+ [cytosol] + N-methylsalsolinol [cytosol] => H+ [extracellular] + N-methylsalsolinol [extracellular] | several | 3.6.3.44 | SLC29A4 | -
CE4890te_REV: Transport by Pmat Transporter into Extracellular Space (reversible) | H+ [extracellular] + N-methylsalsolinol [extracellular] => H+ [cytosol] + N-methylsalsolinol [cytosol] | several | 3.6.3.44 | SLC29A4 | -
CE2705t: Transport by Ent1/Ent2 into Extracellular Space | quinonoid dihydrobiopterin [extracellular] => quinonoid dihydrobiopterin [cytosol] | several | - | SLC29A1 or SLC29A2 | -
CE2705t_REV: Transport by Ent1/Ent2 into Extracellular Space (reversible) | quinonoid dihydrobiopterin [cytosol] => quinonoid dihydrobiopterin [extracellular] | several | - | SLC29A1 or SLC29A2 | -
COKEte: Transport of Cocaine | cocaine [extracellular] => cocaine [cytosol] | several | - | - | -
COKEtr: Transport of Cocaine, Endoplasmic Reticulum | cocaine [cytosol] => cocaine [endoplasmic reticulum] | several | - | - | -
COKEtr_REV: Transport of Cocaine, Endoplasmic Reticulum (reversible) | cocaine [endoplasmic reticulum] => cocaine [cytosol] | several | - | - | -
COKEte_REV: Transport of Cocaine (reversible) | cocaine [cytosol] => cocaine [extracellular] | several | - | - | -
GD1Btl: Transport of Gd1B | GD1b [cytosol] => GD1b [lysosome] | several | - | - | -
GD1Btl_REV: Transport of Gd1B  (reversible) | GD1b [lysosome] => GD1b [cytosol] | several | - | - | -
HMR_4969 | nicotinamide [cytosol] => nicotinamide [extracellular] | several | - | - | -
HMR_4969_REV: (reversible) | nicotinamide [extracellular] => nicotinamide [cytosol] | several | - | - | -
arm_HMR_0025: (arm) | activation-ppara => pmet_HMR_0025 | nucleus | - | ME1 or TRIB3 or HMGCS1 or G0S2 or SLC27A1 or GLIPR1 or RGL1 or TNFRSF21 or TIAM2 or PLIN2 or NPAS2 or TXNRD1 | -
HMR_0025No1: (No1) | 2.0455e-06 prot_P48163 [extracellular] + pmet_HMR_0025 [nucleus] => activation-ppara [cytosol] | several | - | ME1 | -
arm_HMR_0030: (arm) | activation-ppara => pmet_HMR_0030 | cytosol | - | FAS or SREBF1 or SCD or PLTP or CBX1 or CPT1A or EHHADH or ACADM or SLC27A1 or FADS2 or PLIN2 or FADS1 or ACSL1 or CPT2 or ACOX1 or ABCA1 or PEX11A or SLC27A4 or ANGPTL4 or FASN or CIDEA or PNPLA2 or DGAT1 or ACACA | -
HMR_0030No1: (No1) | pmet_HMR_0030 [cytosol] + 6.6138e-11 prot_P25445 [extracellular] => activation-ppara [nucleus] | several | - | FAS | -
HMR_0030No2: (No2) | pmet_HMR_0030 [cytosol] + 6.6138e-11 prot_P36956 [extracellular] => activation-ppara [nucleus] | several | - | SREBF1 | -
HMR_0030No3: (No3) | 0.00079365 prot_O00767 [extracellular] + pmet_HMR_0030 [cytosol] => activation-ppara [nucleus] | several | - | SCD | -
HMR_0030No4: (No4) | pmet_HMR_0030 [cytosol] + 6.6138e-11 prot_P55058 [extracellular] => activation-ppara [nucleus] | several | - | PLTP | -
HMR_0030No5: (No5) | pmet_HMR_0030 [cytosol] + 6.6138e-11 prot_P83916 [extracellular] => activation-ppara [nucleus] | several | - | CBX1 | -
HMR_0030No6: (No6) | 0.0057438 prot_P50416 [extracellular] + pmet_HMR_0030 [cytosol] => activation-ppara [nucleus] | several | - | CPT1A | -
HMR_0030No7: (No7) | 1.5288e-07 prot_Q08426 [extracellular] + pmet_HMR_0030 [cytosol] => activation-ppara [nucleus] | several | - | EHHADH | -
HMR_0030No8: (No8) | 1.4468e-05 prot_P11310 [extracellular] + pmet_HMR_0030 [cytosol] => activation-ppara [nucleus] | several | - | ACADM | -
HMR_0030No9: (No9) | 4.6296e-05 prot_Q6PCB7 [extracellular] + pmet_HMR_0030 [cytosol] => activation-ppara [nucleus] | several | - | SLC27A1 | -
HMR_0030No10: (No10) | 0.0073409 prot_O95864 [extracellular] + pmet_HMR_0030 [cytosol] => activation-ppara [nucleus] | several | - | FADS2 | -
HMR_0030No11: (No11) | 6.6138e-11 prot_Q99541 [extracellular] + pmet_HMR_0030 [cytosol] => activation-ppara [nucleus] | several | - | PLIN2 | -
HMR_0030No12: (No12) | 0.00079365 prot_O60427 [extracellular] + pmet_HMR_0030 [cytosol] => activation-ppara [nucleus] | several | - | FADS1 | -
HMR_0030No13: (No13) | 0.00023148 prot_P33121 [extracellular] + pmet_HMR_0030 [cytosol] => activation-ppara [nucleus] | several | - | ACSL1 | -
HMR_0030No14: (No14) | 0.0057438 prot_P23786 [extracellular] + pmet_HMR_0030 [cytosol] => activation-ppara [nucleus] | several | - | CPT2 | -
HMR_0030No15: (No15) | 12.8601 prot_Q15067 [extracellular] + pmet_HMR_0030 [cytosol] => activation-ppara [nucleus] | several | - | ACOX1 | -
HMR_0030No16: (No16) | pmet_HMR_0030 [cytosol] + 6.6138e-11 prot_O95477 [extracellular] => activation-ppara [nucleus] | several | - | ABCA1 | -
HMR_0030No17: (No17) | pmet_HMR_0030 [cytosol] + 6.6138e-11 prot_O75192 [extracellular] => activation-ppara [nucleus] | several | - | PEX11A | -
HMR_0030No18: (No18) | 4.6296e-05 prot_Q6P1M0 [extracellular] + pmet_HMR_0030 [cytosol] => activation-ppara [nucleus] | several | - | SLC27A4 | -
HMR_0030No19: (No19) | pmet_HMR_0030 [cytosol] + 6.6138e-11 prot_Q9BY76 [extracellular] => activation-ppara [nucleus] | several | - | ANGPTL4 | -
HMR_0030No20: (No20) | 6.6138e-11 prot_P49327 [extracellular] + pmet_HMR_0030 [cytosol] => activation-ppara [nucleus] | several | - | FASN | -
HMR_0030No21: (No21) | pmet_HMR_0030 [cytosol] + 6.6138e-11 prot_O60543 [extracellular] => activation-ppara [nucleus] | several | - | CIDEA | -
HMR_0030No22: (No22) | 3.1095e-08 prot_Q96AD5 [extracellular] + pmet_HMR_0030 [cytosol] => activation-ppara [nucleus] | several | - | PNPLA2 | -
HMR_0030No23: (No23) | 0.031746 prot_O75907 [extracellular] + pmet_HMR_0030 [cytosol] => activation-ppara [nucleus] | several | - | DGAT1 | -
HMR_0025No2: (No2) | pmet_HMR_0025 [nucleus] + 2.0455e-06 prot_Q96RU7 [extracellular] => activation-ppara [cytosol] | several | - | TRIB3 | -
HMR_0025No3: (No3) | 0.00018275 prot_Q01581 [extracellular] + pmet_HMR_0025 [nucleus] => activation-ppara [cytosol] | several | - | HMGCS1 | -
HMR_0025No4: (No4) | pmet_HMR_0025 [nucleus] + 2.0455e-06 prot_P27469 [extracellular] => activation-ppara [cytosol] | several | - | G0S2 | -
HMR_0025No5: (No5) | 4.6296e-05 prot_Q6PCB7 [extracellular] + pmet_HMR_0025 [nucleus] => activation-ppara [cytosol] | several | - | SLC27A1 | -
HMR_0025No6: (No6) | pmet_HMR_0025 [nucleus] + 2.0455e-06 prot_P48060 [extracellular] => activation-ppara [cytosol] | several | - | GLIPR1 | -
HMR_0025No7: (No7) | pmet_HMR_0025 [nucleus] + 2.0455e-06 prot_Q9NZL6 [extracellular] => activation-ppara [cytosol] | several | - | RGL1 | -
HMR_0025No8: (No8) | pmet_HMR_0025 [nucleus] + 2.0455e-06 prot_O75509 [extracellular] => activation-ppara [cytosol] | several | - | TNFRSF21 | -
HMR_0025No9: (No9) | pmet_HMR_0025 [nucleus] + 2.0455e-06 prot_Q8IVF5 [extracellular] => activation-ppara [cytosol] | several | - | TIAM2 | -
HMR_0025No10: (No10) | pmet_HMR_0025 [nucleus] + 2.0455e-06 prot_Q99541 [extracellular] => activation-ppara [cytosol] | several | - | PLIN2 | -
HMR_0025No11: (No11) | pmet_HMR_0025 [nucleus] + 2.0455e-06 prot_Q99743 [extracellular] => activation-ppara [cytosol] | several | - | NPAS2 | -
HMR_0025No12: (No12) | 5.9647e-06 prot_Q16881 [extracellular] + pmet_HMR_0025 [nucleus] => activation-ppara [cytosol] | several | - | TXNRD1 | -
HMR_1619No1: (No1) | 3alpha,7alpha,12alpha-trihydroxy-5beta-cholestanate [cytosol] + 0.00023148 prot_O14975 [extracellular] => 3alpha,7alpha,12alpha-trihydroxy-5beta-cholestanate [endoplasmic reticulum] | several | - | SLC27A2 | -
HMR_1619_REVNo1: (reversible) (No1) | 3alpha,7alpha,12alpha-trihydroxy-5beta-cholestanate [endoplasmic reticulum] + 0.00023148 prot_O14975 [extracellular] => 3alpha,7alpha,12alpha-trihydroxy-5beta-cholestanate [cytosol] | several | - | SLC27A2 | -
HMR_1620No1: (No1) | 3alpha,7alpha,12alpha-trihydroxy-5beta-cholestanate [cytosol] + 0.00023148 prot_O14975 [extracellular] => 3alpha,7alpha,12alpha-trihydroxy-5beta-cholestanate [mitochondria] | several | - | SLC27A2 | -
HMR_1620_REVNo1: (reversible) (No1) | 3alpha,7alpha,12alpha-trihydroxy-5beta-cholestanate [mitochondria] + 0.00023148 prot_O14975 [extracellular] => 3alpha,7alpha,12alpha-trihydroxy-5beta-cholestanate [cytosol] | several | - | SLC27A2 | -
HMR_1630No1: (No1) | 25(R)THCA-CoA [cytosol] + 0.00061492 prot_Q9UNU6 [extracellular] => 25(R)THCA-CoA [mitochondria] | several | - | CYP8B1 | -
HMR_1630_REVNo1: (reversible) (No1) | 25(R)THCA-CoA [mitochondria] + 0.00061492 prot_Q9UNU6 [extracellular] => 25(R)THCA-CoA [cytosol] | several | - | CYP8B1 | -
arm_HMR_0164: (arm) | valeric acid => pmet_HMR_0164 | extracellular | - | FABP3 or SLC27A1 or SLC27A3 or FABP5 or SLC27A4 or FABP6 | -
HMR_0164No1: (No1) | 4.6296e-05 prot_P05413 [extracellular] + pmet_HMR_0164 [extracellular] => valeric acid [cytosol] | several | - | FABP3 | -
arm_HMR_0164_REV: (reversible) (arm) | valeric acid => pmet_HMR_0164_REV | cytosol | - | FABP3 or SLC27A1 or SLC27A3 or FABP5 or SLC27A4 or FABP6 | -
HMR_0164_REVNo1: (reversible) (No1) | 4.6296e-05 prot_P05413 [extracellular] + pmet_HMR_0164_REV [cytosol] => valeric acid [extracellular] | several | - | FABP3 | -
HMR_0164_REVNo2: (reversible) (No2) | 4.6296e-05 prot_Q6PCB7 [extracellular] + pmet_HMR_0164_REV [cytosol] => valeric acid [extracellular] | several | - | SLC27A1 | -
HMR_0164_REVNo3: (reversible) (No3) | 4.6296e-05 prot_Q5K4L6 [extracellular] + pmet_HMR_0164_REV [cytosol] => valeric acid [extracellular] | several | - | SLC27A3 | -
HMR_0164_REVNo4: (reversible) (No4) | 4.6296e-05 prot_Q01469 [extracellular] + pmet_HMR_0164_REV [cytosol] => valeric acid [extracellular] | several | - | FABP5 | -
HMR_0164_REVNo5: (reversible) (No5) | 4.6296e-05 prot_Q6P1M0 [extracellular] + pmet_HMR_0164_REV [cytosol] => valeric acid [extracellular] | several | - | SLC27A4 | -
HMR_0164_REVNo6: (reversible) (No6) | 4.6296e-05 prot_P51161 [extracellular] + pmet_HMR_0164_REV [cytosol] => valeric acid [extracellular] | several | - | FABP6 | -
HMR_0164No2: (No2) | 4.6296e-05 prot_Q6PCB7 [extracellular] + pmet_HMR_0164 [extracellular] => valeric acid [cytosol] | several | - | SLC27A1 | -
HMR_0164No3: (No3) | 4.6296e-05 prot_Q5K4L6 [extracellular] + pmet_HMR_0164 [extracellular] => valeric acid [cytosol] | several | - | SLC27A3 | -
HMR_0164No4: (No4) | 4.6296e-05 prot_Q01469 [extracellular] + pmet_HMR_0164 [extracellular] => valeric acid [cytosol] | several | - | FABP5 | -
HMR_0164No5: (No5) | 4.6296e-05 prot_Q6P1M0 [extracellular] + pmet_HMR_0164 [extracellular] => valeric acid [cytosol] | several | - | SLC27A4 | -
HMR_0164No6: (No6) | 4.6296e-05 prot_P51161 [extracellular] + pmet_HMR_0164 [extracellular] => valeric acid [cytosol] | several | - | FABP6 | -
arm_HMR_0167: (arm) | hexanoic acid => pmet_HMR_0167 | extracellular | - | FABP3 or SLC27A1 or SLC27A3 or FABP5 or SLC27A4 or FABP6 | -
HMR_0167No1: (No1) | 4.6296e-05 prot_P05413 [extracellular] + pmet_HMR_0167 [extracellular] => hexanoic acid [cytosol] | several | - | FABP3 | -
arm_HMR_0167_REV: (reversible) (arm) | hexanoic acid => pmet_HMR_0167_REV | cytosol | - | FABP3 or SLC27A1 or SLC27A3 or FABP5 or SLC27A4 or FABP6 | -
HMR_0167_REVNo1: (reversible) (No1) | 4.6296e-05 prot_P05413 [extracellular] + pmet_HMR_0167_REV [cytosol] => hexanoic acid [extracellular] | several | - | FABP3 | -
HMR_0167_REVNo2: (reversible) (No2) | 4.6296e-05 prot_Q6PCB7 [extracellular] + pmet_HMR_0167_REV [cytosol] => hexanoic acid [extracellular] | several | - | SLC27A1 | -
HMR_0167_REVNo3: (reversible) (No3) | 4.6296e-05 prot_Q5K4L6 [extracellular] + pmet_HMR_0167_REV [cytosol] => hexanoic acid [extracellular] | several | - | SLC27A3 | -
HMR_0167_REVNo4: (reversible) (No4) | 4.6296e-05 prot_Q01469 [extracellular] + pmet_HMR_0167_REV [cytosol] => hexanoic acid [extracellular] | several | - | FABP5 | -
HMR_0167_REVNo5: (reversible) (No5) | 4.6296e-05 prot_Q6P1M0 [extracellular] + pmet_HMR_0167_REV [cytosol] => hexanoic acid [extracellular] | several | - | SLC27A4 | -
HMR_0167_REVNo6: (reversible) (No6) | 4.6296e-05 prot_P51161 [extracellular] + pmet_HMR_0167_REV [cytosol] => hexanoic acid [extracellular] | several | - | FABP6 | -
HMR_0167No2: (No2) | 4.6296e-05 prot_Q6PCB7 [extracellular] + pmet_HMR_0167 [extracellular] => hexanoic acid [cytosol] | several | - | SLC27A1 | -
HMR_0167No3: (No3) | 4.6296e-05 prot_Q5K4L6 [extracellular] + pmet_HMR_0167 [extracellular] => hexanoic acid [cytosol] | several | - | SLC27A3 | -
HMR_0167No4: (No4) | 4.6296e-05 prot_Q01469 [extracellular] + pmet_HMR_0167 [extracellular] => hexanoic acid [cytosol] | several | - | FABP5 | -
HMR_0167No5: (No5) | 4.6296e-05 prot_Q6P1M0 [extracellular] + pmet_HMR_0167 [extracellular] => hexanoic acid [cytosol] | several | - | SLC27A4 | -
HMR_0167No6: (No6) | 4.6296e-05 prot_P51161 [extracellular] + pmet_HMR_0167 [extracellular] => hexanoic acid [cytosol] | several | - | FABP6 | -
arm_HMR_0170: (arm) | heptylic acid => pmet_HMR_0170 | extracellular | - | FABP3 or SLC27A1 or SLC27A3 or FABP5 or SLC27A4 or FABP6 | -
HMR_0170No1: (No1) | 4.6296e-05 prot_P05413 [extracellular] + pmet_HMR_0170 [extracellular] => heptylic acid [cytosol] | several | - | FABP3 | -
arm_HMR_0170_REV: (reversible) (arm) | heptylic acid => pmet_HMR_0170_REV | cytosol | - | FABP3 or SLC27A1 or SLC27A3 or FABP5 or SLC27A4 or FABP6 | -
HMR_0170_REVNo1: (reversible) (No1) | 4.6296e-05 prot_P05413 [extracellular] + pmet_HMR_0170_REV [cytosol] => heptylic acid [extracellular] | several | - | FABP3 | -
HMR_0170_REVNo2: (reversible) (No2) | 4.6296e-05 prot_Q6PCB7 [extracellular] + pmet_HMR_0170_REV [cytosol] => heptylic acid [extracellular] | several | - | SLC27A1 | -
HMR_0170_REVNo3: (reversible) (No3) | 4.6296e-05 prot_Q5K4L6 [extracellular] + pmet_HMR_0170_REV [cytosol] => heptylic acid [extracellular] | several | - | SLC27A3 | -
HMR_0170_REVNo4: (reversible) (No4) | 4.6296e-05 prot_Q01469 [extracellular] + pmet_HMR_0170_REV [cytosol] => heptylic acid [extracellular] | several | - | FABP5 | -
HMR_0170_REVNo5: (reversible) (No5) | 4.6296e-05 prot_Q6P1M0 [extracellular] + pmet_HMR_0170_REV [cytosol] => heptylic acid [extracellular] | several | - | SLC27A4 | -
HMR_0170_REVNo6: (reversible) (No6) | 4.6296e-05 prot_P51161 [extracellular] + pmet_HMR_0170_REV [cytosol] => heptylic acid [extracellular] | several | - | FABP6 | -
HMR_0170No2: (No2) | 4.6296e-05 prot_Q6PCB7 [extracellular] + pmet_HMR_0170 [extracellular] => heptylic acid [cytosol] | several | - | SLC27A1 | -
HMR_0170No3: (No3) | 4.6296e-05 prot_Q5K4L6 [extracellular] + pmet_HMR_0170 [extracellular] => heptylic acid [cytosol] | several | - | SLC27A3 | -
HMR_0170No4: (No4) | 4.6296e-05 prot_Q01469 [extracellular] + pmet_HMR_0170 [extracellular] => heptylic acid [cytosol] | several | - | FABP5 | -
HMR_0170No5: (No5) | 4.6296e-05 prot_Q6P1M0 [extracellular] + pmet_HMR_0170 [extracellular] => heptylic acid [cytosol] | several | - | SLC27A4 | -
HMR_0170No6: (No6) | 4.6296e-05 prot_P51161 [extracellular] + pmet_HMR_0170 [extracellular] => heptylic acid [cytosol] | several | - | FABP6 | -
arm_HMR_0173: (arm) | octanoic acid => pmet_HMR_0173 | extracellular | - | FABP3 or SLC27A1 or SLC27A3 or FABP5 or SLC27A4 or FABP6 | -
HMR_0173No1: (No1) | 4.6296e-05 prot_P05413 [extracellular] + pmet_HMR_0173 [extracellular] => octanoic acid [cytosol] | several | - | FABP3 | -
arm_HMR_0173_REV: (reversible) (arm) | octanoic acid => pmet_HMR_0173_REV | cytosol | - | FABP3 or SLC27A1 or SLC27A3 or FABP5 or SLC27A4 or FABP6 | -
HMR_0173_REVNo1: (reversible) (No1) | 4.6296e-05 prot_P05413 [extracellular] + pmet_HMR_0173_REV [cytosol] => octanoic acid [extracellular] | several | - | FABP3 | -
HMR_0173_REVNo2: (reversible) (No2) | 4.6296e-05 prot_Q6PCB7 [extracellular] + pmet_HMR_0173_REV [cytosol] => octanoic acid [extracellular] | several | - | SLC27A1 | -
HMR_0173_REVNo3: (reversible) (No3) | 4.6296e-05 prot_Q5K4L6 [extracellular] + pmet_HMR_0173_REV [cytosol] => octanoic acid [extracellular] | several | - | SLC27A3 | -
HMR_0173_REVNo4: (reversible) (No4) | 4.6296e-05 prot_Q01469 [extracellular] + pmet_HMR_0173_REV [cytosol] => octanoic acid [extracellular] | several | - | FABP5 | -
HMR_0173_REVNo5: (reversible) (No5) | 4.6296e-05 prot_Q6P1M0 [extracellular] + pmet_HMR_0173_REV [cytosol] => octanoic acid [extracellular] | several | - | SLC27A4 | -
HMR_0173_REVNo6: (reversible) (No6) | 4.6296e-05 prot_P51161 [extracellular] + pmet_HMR_0173_REV [cytosol] => octanoic acid [extracellular] | several | - | FABP6 | -
HMR_0173No2: (No2) | 4.6296e-05 prot_Q6PCB7 [extracellular] + pmet_HMR_0173 [extracellular] => octanoic acid [cytosol] | several | - | SLC27A1 | -
HMR_0173No3: (No3) | 4.6296e-05 prot_Q5K4L6 [extracellular] + pmet_HMR_0173 [extracellular] => octanoic acid [cytosol] | several | - | SLC27A3 | -
HMR_0173No4: (No4) | 4.6296e-05 prot_Q01469 [extracellular] + pmet_HMR_0173 [extracellular] => octanoic acid [cytosol] | several | - | FABP5 | -
HMR_0173No5: (No5) | 4.6296e-05 prot_Q6P1M0 [extracellular] + pmet_HMR_0173 [extracellular] => octanoic acid [cytosol] | several | - | SLC27A4 | -
HMR_0173No6: (No6) | 4.6296e-05 prot_P51161 [extracellular] + pmet_HMR_0173 [extracellular] => octanoic acid [cytosol] | several | - | FABP6 | -
arm_HMR_0176: (arm) | nonanoic acid => pmet_HMR_0176 | extracellular | - | FABP3 or SLC27A1 or SLC27A3 or FABP5 or SLC27A4 or FABP6 | -
HMR_0176No1: (No1) | 4.6296e-05 prot_P05413 [extracellular] + pmet_HMR_0176 [extracellular] => nonanoic acid [cytosol] | several | - | FABP3 | -
arm_HMR_0176_REV: (reversible) (arm) | nonanoic acid => pmet_HMR_0176_REV | cytosol | - | FABP3 or SLC27A1 or SLC27A3 or FABP5 or SLC27A4 or FABP6 | -
HMR_0176_REVNo1: (reversible) (No1) | 4.6296e-05 prot_P05413 [extracellular] + pmet_HMR_0176_REV [cytosol] => nonanoic acid [extracellular] | several | - | FABP3 | -
HMR_0176_REVNo2: (reversible) (No2) | 4.6296e-05 prot_Q6PCB7 [extracellular] + pmet_HMR_0176_REV [cytosol] => nonanoic acid [extracellular] | several | - | SLC27A1 | -
HMR_0176_REVNo3: (reversible) (No3) | 4.6296e-05 prot_Q5K4L6 [extracellular] + pmet_HMR_0176_REV [cytosol] => nonanoic acid [extracellular] | several | - | SLC27A3 | -
HMR_0176_REVNo4: (reversible) (No4) | 4.6296e-05 prot_Q01469 [extracellular] + pmet_HMR_0176_REV [cytosol] => nonanoic acid [extracellular] | several | - | FABP5 | -
HMR_0176_REVNo5: (reversible) (No5) | 4.6296e-05 prot_Q6P1M0 [extracellular] + pmet_HMR_0176_REV [cytosol] => nonanoic acid [extracellular] | several | - | SLC27A4 | -
HMR_0176_REVNo6: (reversible) (No6) | 4.6296e-05 prot_P51161 [extracellular] + pmet_HMR_0176_REV [cytosol] => nonanoic acid [extracellular] | several | - | FABP6 | -
HMR_0176No2: (No2) | 4.6296e-05 prot_Q6PCB7 [extracellular] + pmet_HMR_0176 [extracellular] => nonanoic acid [cytosol] | several | - | SLC27A1 | -
HMR_0176No3: (No3) | 4.6296e-05 prot_Q5K4L6 [extracellular] + pmet_HMR_0176 [extracellular] => nonanoic acid [cytosol] | several | - | SLC27A3 | -
HMR_0176No4: (No4) | 4.6296e-05 prot_Q01469 [extracellular] + pmet_HMR_0176 [extracellular] => nonanoic acid [cytosol] | several | - | FABP5 | -
HMR_0176No5: (No5) | 4.6296e-05 prot_Q6P1M0 [extracellular] + pmet_HMR_0176 [extracellular] => nonanoic acid [cytosol] | several | - | SLC27A4 | -
HMR_0176No6: (No6) | 4.6296e-05 prot_P51161 [extracellular] + pmet_HMR_0176 [extracellular] => nonanoic acid [cytosol] | several | - | FABP6 | -
arm_HMR_0183: (arm) | undecylic acid => pmet_HMR_0183 | extracellular | - | FABP3 or SLC27A1 or SLC27A3 or FABP5 or SLC27A4 or FABP6 | -
HMR_0183No1: (No1) | 4.6296e-05 prot_P05413 [extracellular] + pmet_HMR_0183 [extracellular] => undecylic acid [cytosol] | several | - | FABP3 | -
arm_HMR_0183_REV: (reversible) (arm) | undecylic acid => pmet_HMR_0183_REV | cytosol | - | FABP3 or SLC27A1 or SLC27A3 or FABP5 or SLC27A4 or FABP6 | -
HMR_0183_REVNo1: (reversible) (No1) | 4.6296e-05 prot_P05413 [extracellular] + pmet_HMR_0183_REV [cytosol] => undecylic acid [extracellular] | several | - | FABP3 | -
HMR_0183_REVNo2: (reversible) (No2) | 4.6296e-05 prot_Q6PCB7 [extracellular] + pmet_HMR_0183_REV [cytosol] => undecylic acid [extracellular] | several | - | SLC27A1 | -
HMR_0183_REVNo3: (reversible) (No3) | 4.6296e-05 prot_Q5K4L6 [extracellular] + pmet_HMR_0183_REV [cytosol] => undecylic acid [extracellular] | several | - | SLC27A3 | -
HMR_0183_REVNo4: (reversible) (No4) | 4.6296e-05 prot_Q01469 [extracellular] + pmet_HMR_0183_REV [cytosol] => undecylic acid [extracellular] | several | - | FABP5 | -
HMR_0183_REVNo5: (reversible) (No5) | 4.6296e-05 prot_Q6P1M0 [extracellular] + pmet_HMR_0183_REV [cytosol] => undecylic acid [extracellular] | several | - | SLC27A4 | -
HMR_0183_REVNo6: (reversible) (No6) | 4.6296e-05 prot_P51161 [extracellular] + pmet_HMR_0183_REV [cytosol] => undecylic acid [extracellular] | several | - | FABP6 | -
HMR_0183No2: (No2) | 4.6296e-05 prot_Q6PCB7 [extracellular] + pmet_HMR_0183 [extracellular] => undecylic acid [cytosol] | several | - | SLC27A1 | -
HMR_0183No3: (No3) | 4.6296e-05 prot_Q5K4L6 [extracellular] + pmet_HMR_0183 [extracellular] => undecylic acid [cytosol] | several | - | SLC27A3 | -
HMR_0183No4: (No4) | 4.6296e-05 prot_Q01469 [extracellular] + pmet_HMR_0183 [extracellular] => undecylic acid [cytosol] | several | - | FABP5 | -
HMR_0183No5: (No5) | 4.6296e-05 prot_Q6P1M0 [extracellular] + pmet_HMR_0183 [extracellular] => undecylic acid [cytosol] | several | - | SLC27A4 | -
HMR_0183No6: (No6) | 4.6296e-05 prot_P51161 [extracellular] + pmet_HMR_0183 [extracellular] => undecylic acid [cytosol] | several | - | FABP6 | -
HMR_7905No1: (No1) | ADP-ribose [cytosol] + 0.00016797 prot_P28907 [extracellular] => ADP-ribose [extracellular] | several | - | CD38 | -
HMR_7905_REVNo1: (reversible) (No1) | ADP-ribose [extracellular] + 0.00016797 prot_P28907 [extracellular] => ADP-ribose [cytosol] | several | - | CD38 | -
arm_HMR_0664: (arm) | TAG-LD pool => pmet_HMR_0664 | cytosol | - | DAGLA or DAGLB | -
HMR_0664No1: (No1) | 4.2735e-08 prot_Q9Y4D2 [extracellular] + pmet_HMR_0664 [cytosol] => TAG-LD pool [endoplasmic reticulum] | several | - | DAGLA | -
arm_HMR_0664_REV: (reversible) (arm) | TAG-LD pool => pmet_HMR_0664_REV | endoplasmic reticulum | - | DAGLA or DAGLB | -
HMR_0664_REVNo1: (reversible) (No1) | 4.2735e-08 prot_Q9Y4D2 [extracellular] + pmet_HMR_0664_REV [endoplasmic reticulum] => TAG-LD pool [cytosol] | several | - | DAGLA | -
HMR_0664_REVNo2: (reversible) (No2) | 4.2735e-08 prot_Q8NCG7 [extracellular] + pmet_HMR_0664_REV [endoplasmic reticulum] => TAG-LD pool [cytosol] | several | - | DAGLB | -
HMR_0664No2: (No2) | 4.2735e-08 prot_Q8NCG7 [extracellular] + pmet_HMR_0664 [cytosol] => TAG-LD pool [endoplasmic reticulum] | several | - | DAGLB | -
arm_HMR_0730: (arm) | ceramide pool => pmet_HMR_0730 | cytosol | - | VAPA or CERT1 or VAPB or CSNK1G2 or PRKD1 | -
HMR_0730No1: (No1) | pmet_HMR_0730 [cytosol] + 0.0003268 prot_Q9P0L0 [extracellular] => ceramide pool [endoplasmic reticulum] | several | - | VAPA | -
arm_HMR_0730_REV: (reversible) (arm) | ceramide pool => pmet_HMR_0730_REV | endoplasmic reticulum | - | VAPA or CERT1 or VAPB or CSNK1G2 or PRKD1 | -
HMR_0730_REVNo1: (reversible) (No1) | 0.0003268 prot_Q9P0L0 [extracellular] + pmet_HMR_0730_REV [endoplasmic reticulum] => ceramide pool [cytosol] | several | - | VAPA | -
HMR_0730_REVNo2: (reversible) (No2) | 0.0003268 prot_Q9Y5P4 [extracellular] + pmet_HMR_0730_REV [endoplasmic reticulum] => ceramide pool [cytosol] | several | - | CERT1 | -
HMR_0730_REVNo3: (reversible) (No3) | 0.0003268 prot_O95292 [extracellular] + pmet_HMR_0730_REV [endoplasmic reticulum] => ceramide pool [cytosol] | several | - | VAPB | -
HMR_0730_REVNo4: (reversible) (No4) | 0.0003268 prot_P78368 [extracellular] + pmet_HMR_0730_REV [endoplasmic reticulum] => ceramide pool [cytosol] | several | - | CSNK1G2 | -
HMR_0730_REVNo5: (reversible) (No5) | 2.8058e-05 prot_Q15139 [extracellular] + pmet_HMR_0730_REV [endoplasmic reticulum] => ceramide pool [cytosol] | several | - | PRKD1 | -
HMR_0730No2: (No2) | 0.0003268 prot_Q9Y5P4 [extracellular] + pmet_HMR_0730 [cytosol] => ceramide pool [endoplasmic reticulum] | several | - | CERT1 | -
HMR_0730No3: (No3) | pmet_HMR_0730 [cytosol] + 0.0003268 prot_O95292 [extracellular] => ceramide pool [endoplasmic reticulum] | several | - | VAPB | -
HMR_0730No4: (No4) | 0.0003268 prot_P78368 [extracellular] + pmet_HMR_0730 [cytosol] => ceramide pool [endoplasmic reticulum] | several | - | CSNK1G2 | -
HMR_0730No5: (No5) | 2.8058e-05 prot_Q15139 [extracellular] + pmet_HMR_0730 [cytosol] => ceramide pool [endoplasmic reticulum] | several | - | PRKD1 | -
HMR_1392No1: (No1) | 2 H+ [cytosol] + prostaglandin G1 [cytosol] + 5.2659e-08 prot_P35354 [extracellular] => H2O [endoplasmic reticulum] + prostaglandin H1 [cytosol] | several | - | PTGS2 | -
HMR_1392_REVNo1: (reversible) (No1) | H2O [endoplasmic reticulum] + prostaglandin H1 [cytosol] + 5.2659e-08 prot_P35354 [extracellular] => 2 H+ [cytosol] + prostaglandin G1 [cytosol] | several | - | PTGS2 | -